iECBD_1354 (pascalaldo/bigg_models_data): Folate Metabolism
Organism: an organism or community that the file does not name
9 reactions and 10 genes.

- NAD+ + H2O + Glycolaldehyde → 2 H+ + NADH + Glycolate in the cytosol. Glycolaldehyde dehydrogenase (EC 1.2.1.21), encoded by ECBD_2225.
- 5-Formyltetrahydrofolate + H+ → 5,10-Methenyltetrahydrofolate + H2O in the cytosol. Aminomethyltransferase (EC 2.1.2.10), encoded by ECBD_0826.
- 5,10-Methenyltetrahydrofolate + H2O ⇌ 10-Formyltetrahydrofolate + H+ in the cytosol. methenyltetrahydrofolate cyclohydrolase (EC 1.5.1.15, 3.5.4.9), encoded by ECBD_3129.
- H2O + 10-Formyltetrahydrofolate → Formate + 5,6,7,8-Tetrahydrofolate + H+ in the cytosol. formyltetrahydrofolate deformylase (EC 3.5.1.10), encoded by ECBD_2390.
- 5,6,7,8-Tetrahydrofolate + Formate + ATP → ADP + Phosphate + 10-Formyltetrahydrofolate in the cytosol. formate-tetrahydrofolate ligase (EC 6.3.4.3), no gene assigned.
- NAD+ + 5,6,7,8-Tetrahydrofolate + Glycine → Ammonium + CO2 + NADH + 5,10-Methylenetetrahydrofolate in the cytosol. Glycine Cleavage System (EC 1.4.4.2, 1.8.1.4, 2.1.2.10), encoded by ECBD_0833 and ECBD_0834 and ECBD_0832 and ECBD_3503.
- NADP+ + 5,10-Methylenetetrahydrofolate ⇌ NADPH + 5,10-Methenyltetrahydrofolate in the cytosol. methylenetetrahydrofolate dehydrogenase (NADP) (EC 1.5.1.5), encoded by ECBD_3129.
- 5,10-Methenyltetrahydrofolate + H2O → 5-Formyltetrahydrofolate + H+ in the cytosol. Tetrahydrofolate aminomethyltransferase (EC 2.1.2.10), encoded by ECBD_1133.
- NADH + 2 H+ + 5,10-Methylenetetrahydrofolate → 5-Methyltetrahydrofolate + NAD+ in the cytosol. 5,10-methylenetetrahydrofolate reductase (NADH) (EC 1.5.1.20), encoded by ECBD_4082.